One subsystem of Published model iIT341, a genome-scale metabolic model of Helicobacter pylori 26695: 1 reaction and 1 gene.
The model file names no subsystems; reactions are grouped by the subsystem or pathway that their identifiers have in BiGG, VMH, KEGG or MetaCyc, so a group may be only a fragment of its pathway.

1. L-4-hydroxyglutamate semialdehyde dehydrogenase, mitochondrial, EC 1.2.1, 1.2.1.88
   L-4-Hydroxyglutamate semialdehyde + H2O + Nicotinamide adenine dinucleotide <-> L-erythro-4-Hydroxyglutamate + 2 H+ + Nicotinamide adenine dinucleotide - reduced  (cytosol)
   Genes: HP0056

Subsystem: Glyoxylate Metabolism